filtered-Reactions.tbl (DriesClose/Validation-PaRMMoSaHN): starch degradation I
Organism: an organism or community that the file does not name
9 reactions and 1 gene.

1. sucrose glucohydrolase (rxn00575_c0), EC 3.2.1.20
   H2O + Sucrose → D-Glucose + D-Fructose  (cytosol)
   Genes: NOEMGP_12705

2. Maltodextrin glucosidase (maltotriose) (rxn05746_c0), EC 3.2.1.20
   H2O + Amylotriose → Maltose + D-Glucose  (cytosol)
   Genes: NOEMGP_12705

3. maltose glucohydrolase (rxn00022_c0), EC 3.2.1.20
   H2O + Maltose → 2 D-Glucose  (cytosol)
   Genes: NOEMGP_12705

4. Maltodextrin glucosidase (dextrin) (rxn09989_c0), EC 3.2.1.20
   5 H2O + Dextrin → 6 D-Glucose  (cytosol)
   Genes: NOEMGP_12705

5. maltose glucohydrolase (rxn15010_c0), EC 3.2.1.20
   H2O + alpha-Maltose → 2 ALPHA-D-GLUCOSE  (cytosol)
   Genes: NOEMGP_12705

6. maltose glucohydrolase (rxn15011_c0), EC 3.2.1.20
   H2O + beta-Maltose → 2 ALPHA-D-GLUCOSE  (cytosol)
   Genes: NOEMGP_12705

7. sucrose glucohydrolase (rxn15067_c0), EC 3.2.1.20
   H2O + Sucrose → D-Fructose + beta-D-Glucose  (cytosol)
   Genes: NOEMGP_12705

8. sucrose glucohydrolase (rxn15068_c0), EC 3.2.1.20
   H2O + Sucrose → D-Fructose + ALPHA-D-GLUCOSE  (cytosol)
   Genes: NOEMGP_12705

9. maltodextrin glucosidase (rxn90024_c0), EC 3.2.1.20
   3 H2O + Maltodextrin → 4 D-Glucose  (cytosol)
   Genes: NOEMGP_12705